Glycolysis / Gluconeogenesis in Streptococcus mutans serotype c (strain NN2025)
Subsystem of Path2Models BMID000000141910, a genome-scale metabolic model of Streptococcus mutans serotype c (strain NN2025). It holds 44 reactions and 61 genes.
The model assigns no subsystems; reactions are grouped by the KEGG pathway of their KEGG reaction, so a group may be only a fragment of its pathway. Arrows are two-way because the pipeline did not curate directions.

1. D-fructose-1,6-bisphosphate D-glyceraldehyde-3-phosphate-lyase (glycerone-phosphate-forming), EC 4.1.2.13
   D-fructofuranose 1,6-bisphosphate(4-) ⇌ D-glyceraldehyde 3-phosphate + glycerone phosphate  (intracellular)
   Genes: SmuNN2025_0092 or SmuNN2025_1458 or MetaCyc_GH9C_114_MONOMER

2. D-glyceraldehyde-3-phosphate:NAD+ oxidoreductase (phosphorylating), EC 1.2.1.12, 1.2.1.13, 1.2.1.59
   H(+) + NADH(2-) + 3-phosphonato-D-glyceroyl phosphate(4-) ⇌ D-glyceraldehyde 3-phosphate + NAD(+) + phosphate  (intracellular)
   Genes: SmuNN2025_1590 or MetaCyc_GH9C_1648_MONOMER

3. D-glyceraldehyde-3-phosphate aldose-ketose-isomerase, EC 5.3.1.1
   glycerone phosphate ⇌ D-glyceraldehyde 3-phosphate  (intracellular)
   Genes: SmuNN2025_1282 or MetaCyc_GH9C_1339_MONOMER

4. D-glyceraldehyde 3-phosphate:NADP+ oxidoreductase, EC 1.2.1.9
   H2O + NADP(+) + D-glyceraldehyde 3-phosphate ⇌ 2 H(+) + 3-phospho-D-glycerate + NADPH  (intracellular)
   Genes: SmuNN2025_1315 or MetaCyc_GH9C_1372_MONOMER

5. 2-Phospho-D-glycerate 2,3-phosphomutase, EC 5.4.2.1, 5.4.2.4
   3-phospho-D-glycerate ⇌ 2-phospho-D-glycerate  (intracellular)
   Genes: SmuNN2025_0061 or SmuNN2025_0934 or SmuNN2025_0935 or SmuNN2025_0936 or SmuNN2025_1299 or SmuNN2025_1382 or MetaCyc_GH9C_1439_MONOMER

6. 2-phospho-D-glycerate hydro-lyase (phosphoenolpyruvate-forming), EC 4.2.1.11
   H2O + phosphoenolpyruvate ⇌ 2-phospho-D-glycerate  (intracellular)
   Genes: SmuNN2025_0809 or MetaCyc_GH9C_863_MONOMER

7. ATP:3-phospho-D-glycerate 1-phosphotransferase, EC 2.7.2.3
   3-phosphonato-D-glyceroyl phosphate(4-) + ADP ⇌ 3-phospho-D-glycerate + ATP  (intracellular)
   Genes: SmuNN2025_1589 or MetaCyc_GH9C_1647_MONOMER

8. D-glyceraldehyde-3-phosphate:ferredoxin oxidoreductase, EC 1.2.7.5, 1.2.7.6
   2 H(+) + 3-phospho-D-glycerate + 2 reduced ferredoxin ⇌ 2 oxidized ferredoxin + H2O + D-glyceraldehyde 3-phosphate  (intracellular)
   Genes: SmuNN2025_1315

9. D-glyceraldehyde-3-phosphate:NADP+ oxidoreductase (phosphorylating), EC 1.2.1.13, 1.2.1.59
   H(+) + 3-phosphonato-D-glyceroyl phosphate(4-) + NADPH ⇌ NADP(+) + D-glyceraldehyde 3-phosphate + phosphate  (intracellular)
   Genes: SmuNN2025_1590 or MetaCyc_GH9C_1372_MONOMER

10. Ethanol:NADP+ oxidoreductase, EC 1.1.1.1, 1.1.1.184, 1.1.1.191, 1.1.1.2, 1.1.1.21, 1.1.1.215, 1.1.1.263, 1.1.1.265, 1.1.1.283, 1.1.1.71, 1.1.1.72, 1.1.1.79, 1.1.1.91
   H(+) + NADPH + acetaldehyde ⇌ ethanol + NADP(+)  (intracellular)
   Genes: SmuNN2025_0109 or SmuNN2025_0126 or SmuNN2025_0275

11. ethanol:NAD+ oxidoreductase, EC 1.1.1.1, 1.1.1.6, 1.1.1.71, 1.1.1.78
   H(+) + NADH(2-) + acetaldehyde ⇌ ethanol + NAD(+)  (intracellular)
   Genes: SmuNN2025_0109 or SmuNN2025_0126 or SmuNN2025_0275 or MetaCyc_GH9C_303_MONOMER

12. ethanol:cytochrome c oxidoreductase, EC 1.1.2.8
   2 H(+) + 2 ferrocytochrome c + acetaldehyde ⇌ 2 ferricytochrome c + ethanol  (intracellular)
   Genes: SmuNN2025_0109 or SmuNN2025_0126 or SmuNN2025_0275

13. ethanol:cytochrome c oxidoreductase, EC 1.1.2.7
   2 H(+) + 2 a reduced cytochrome cL + acetaldehyde ⇌ ethanol + 2 Cytochrome cL  (intracellular)
   Genes: SmuNN2025_0109 or SmuNN2025_0126 or SmuNN2025_0275

14. (S)-Lactate:NAD+ oxidoreductase, EC 1.1.1.27
   H(+) + NADH(2-) + pyruvate ⇌ (S)-lactate + NAD(+)  (intracellular)
   Genes: SmuNN2025_0926 or MetaCyc_GH9C_983_MONOMER

15. enzyme N6-(dihydrolipoyl)lysine:NAD+ oxidoreductase, EC 1.8.1.4
   H(+) + NADH(2-) + Enzyme N6-(lipoyl)lysine ⇌ dihydrolipoylprotein + NAD(+)  (intracellular)
   Genes: SmuNN2025_0118 or SmuNN2025_0677 or SmuNN2025_0115 or SmuNN2025_0116 or SmuNN2025_0117 or SmuNN2025_0678 or SmuNN2025_0679 or SmuNN2025_0680

16. acetyl-CoA:enzyme N6-(dihydrolipoyl)lysine S-acetyltransferase, EC 2.3.1.12
   dihydrolipoylprotein + acetyl-CoA(4-) ⇌ CoA + [Dihydrolipoyllysine-residue acetyltransferase] S-acetyldihydrolipoyllysine  (intracellular)
   Genes: SmuNN2025_0117 or SmuNN2025_0680 or SmuNN2025_0115 or SmuNN2025_0116 or SmuNN2025_0118 or SmuNN2025_0677 or SmuNN2025_0678 or SmuNN2025_0679

17. R03270, EC 1.2.4.1
   H(+) + [Dihydrolipoyllysine-residue acetyltransferase] S-acetyldihydrolipoyllysine + Thiamine diphosphate ⇌ 2-Hydroxyethyl-ThPP + Enzyme N6-(lipoyl)lysine  (intracellular)
   Genes: SmuNN2025_0115 or SmuNN2025_0116 or SmuNN2025_0678 or SmuNN2025_0679 or SmuNN2025_0117 or SmuNN2025_0118 or SmuNN2025_0677 or SmuNN2025_0680

18. pyruvate:thiamin diphosphate acetaldehydetransferase (decarboxylating), EC 1.2.4.1, 2.2.1.6, 4.1.1.1
   H(+) + H(+) + pyruvate + Thiamine diphosphate ⇌ CO(2) + 2-Hydroxyethyl-ThPP  (intracellular)
   Genes: SmuNN2025_0115 or SmuNN2025_0116 or SmuNN2025_0678 or SmuNN2025_0679 or SmuNN2025_0653 or SmuNN2025_1724 or SmuNN2025_1725 or SmuNN2025_0117 or SmuNN2025_0118 or SmuNN2025_0677 or SmuNN2025_0680 or MetaCyc_GH9C_731_MONOMER or MetaCyc_GH9C_732_MONOMER

19. ATP:oxaloacetate carboxy-lyase (transphosphorylating;phosphoenolpyruvate-forming), EC 4.1.1.49
   CO(2) + ADP + phosphoenolpyruvate ⇌ ATP + oxaloacetate  (intracellular)
   Genes: SmuNN2025_0721 or SmuNN2025_1290 or MetaCyc_GH9C_1347_MONOMER

20. GTP:oxaloacetate carboxy-lyase (adding GTP;phosphoenolpyruvate-forming), EC 4.1.1.32
   H(+) + oxaloacetate + GTP ⇌ CO(2) + GDP(2-) + phosphoenolpyruvate  (intracellular)
   Genes: SmuNN2025_0721 or SmuNN2025_1290 or MetaCyc_GH9C_1347_MONOMER

21. pyruvate:ferredoxin 2-oxidoreductase (CoA-acetylating), EC 1.2.7.-, 1.2.7.1
   H(+) + CO(2) + reduced ferredoxin + acetyl-CoA(4-) ⇌ CoA + oxidized ferredoxin + pyruvate  (intracellular)
   Genes: SmuNN2025_0115 or SmuNN2025_0116 or SmuNN2025_0117 or SmuNN2025_0118 or SmuNN2025_0677 or SmuNN2025_0678 or SmuNN2025_0679 or SmuNN2025_0680 or SmuNN2025_1479 or SmuNN2025_1558

22. ATP:pyruvate 2-O-phosphotransferase, EC 2.7.1.40
   pyruvate + ATP ⇌ H(+) + ADP + phosphoenolpyruvate  (intracellular)
   Genes: SmuNN2025_0856 or MetaCyc_GH9C_913_MONOMER

23. ITP:oxaloacetate carboxy-lyase (adding ITP; phosphoenolpyruvate-forming), EC 4.1.1.32, 4.1.1.49
   H(+) + CO(2) + phosphoenolpyruvate + IDP ⇌ ITP(3-) + oxaloacetate  (intracellular)
   Genes: SmuNN2025_0721 or SmuNN2025_1290

24. ATP:D-fructose-6-phosphate 1-phosphotransferase, EC 2.7.1.11
   H(+) + D-fructofuranose 1,6-bisphosphate(4-) + ADP ⇌ ATP + beta-D-fructofuranose 6-phosphate(2-)  (intracellular)
   Genes: SmuNN2025_0855 or MetaCyc_GH9C_912_MONOMER

25. alpha-D-Glucose 6-phosphate ketol-isomerase, EC 5.3.1.9
   beta-D-fructofuranose 6-phosphate(2-) ⇌ alpha-D-glucose 6-phosphate(2-)  (intracellular)
   Genes: SmuNN2025_1644 or MetaCyc_GH9C_1704_MONOMER

26. Protein-N(pai)-phosphohistidine:sugar N(pai)-phosphotransferase, EC 2.7.1.69
   2 H(+) + alpha-D-glucose 6-phosphate(2-) + Protein histidine ⇌ D-glucopyranose + Protein N(pi)-phospho-L-histidine  (intracellular)
   Genes: SmuNN2025_1792

27. Protein-N(pai)-phosphohistidine:sugar N(pai)-phosphotransferase, EC 2.7.1.69
   2 H(+) + arbutin 6-phosphate + Protein histidine ⇌ hydroquinone O-beta-D-glucopyranoside + Protein N(pi)-phospho-L-histidine  (intracellular)
   Genes: SmuNN2025_1792

28. Protein-N(pai)-phosphohistidine:sugar N(pai)-phosphotransferase, EC 2.7.1.69
   2 H(+) + salicin-6-phosphate + Protein histidine ⇌ salicin + Protein N(pi)-phospho-L-histidine  (intracellular)
   Genes: SmuNN2025_1792

29. alpha-D-Glucose 1-phosphate 1,6-phosphomutase, EC 5.4.2.10, 5.4.2.2, 5.4.2.5, 5.4.2.6, 5.4.2.8
   alpha-D-glucose 6-phosphate(2-) ⇌ alpha-D-glucose 1-phosphate(2-)  (intracellular)
   Genes: SmuNN2025_0959 or MetaCyc_GH9C_1016_MONOMER

30. alpha-D-Glucose 6-phosphate ketol-isomerase, EC 5.1.3.15, 5.3.1.9
   alpha-D-glucose 6-phosphate(2-) ⇌ beta-D-glucose 6-phosphate(2-)  (intracellular)
   Genes: SmuNN2025_1644

31. D-glucose-6-phosphate aldose-ketose-isomerase, EC 5.3.1.9
   beta-D-fructofuranose 6-phosphate(2-) ⇌ beta-D-glucose 6-phosphate(2-)  (intracellular)
   Genes: SmuNN2025_1644 or MetaCyc_GH9C_1704_MONOMER

32. ATP:beta-D-glucose 6-phosphotransferase, EC 2.7.1.1, 2.7.1.2
   H(+) + beta-D-glucose 6-phosphate(2-) + ADP ⇌ beta-D-glucose + ATP  (intracellular)
   Genes: SmuNN2025_1429 or MetaCyc_GH9C_1486_MONOMER

33. Polyphosphate:D-glucose 6-phosphotransferase, EC 2.7.1.63
   beta-D-glucose + an oligophosphate ⇌ an oligophosphate + beta-D-glucose 6-phosphate(2-)  (intracellular)
   Genes: SmuNN2025_1429

34. Polyphosphate:D-glucose 6-phosphotransferase, EC 2.7.1.63
   an oligophosphate + alpha-D-glucose ⇌ an oligophosphate + alpha-D-glucose 6-phosphate(2-)  (intracellular)
   Genes: SmuNN2025_1429

35. ATP:alpha-D-glucose 6-phosphotransferase, EC 2.7.1.1, 2.7.1.2
   H(+) + alpha-D-glucose 6-phosphate(2-) + ADP ⇌ ATP + alpha-D-glucose  (intracellular)
   Genes: SmuNN2025_1429

36. alpha-D-Glucose 6-phosphate phosphohydrolase, EC 3.1.3.9
   H2O + alpha-D-glucose 6-phosphate(2-) ⇌ phosphate + alpha-D-glucose  (intracellular)
   Genes: SmuNN2025_1429

37. ADP:D-glucose 6-phosphotransferase, EC 2.7.1.147
   H(+) + AMP + alpha-D-glucose 6-phosphate(2-) ⇌ ADP + alpha-D-glucose  (intracellular)
   Genes: SmuNN2025_1429

38. D-glucose 1-epimerase, EC 5.1.3.3
   beta-D-glucose ⇌ alpha-D-glucose  (intracellular)

39. Arbutin 6-phosphate glucohydrolase, EC 3.2.1.86
   H2O + arbutin 6-phosphate ⇌ hydroquinone + beta-D-glucose 6-phosphate(2-)  (intracellular)
   Genes: SmuNN2025_0512 or SmuNN2025_0937 or SmuNN2025_1038 or MetaCyc_GH9C_565_MONOMER or MetaCyc_GH9C_994_MONOMER

40. Salicin 6-phosphate glucohydrolase, EC 3.2.1.86
   H2O + salicin-6-phosphate ⇌ salicyl alcohol + beta-D-glucose 6-phosphate(2-)  (intracellular)
   Genes: SmuNN2025_0512 or SmuNN2025_0937 or SmuNN2025_1038 or MetaCyc_GH9C_565_MONOMER or MetaCyc_GH9C_994_MONOMER

41. ADP:D-glucose 6-phosphotransferase, EC 2.7.1.147
   H(+) + AMP + beta-D-glucose 6-phosphate(2-) ⇌ beta-D-glucose + ADP  (intracellular)
   Genes: SmuNN2025_1429

42. D-Fructose-1,6-bisphosphate 1-phosphohydrolase, EC 3.1.3.11
   H2O + D-fructofuranose 1,6-bisphosphate(4-) ⇌ beta-D-fructofuranose 6-phosphate(2-) + phosphate  (intracellular)
   Genes: SmuNN2025_0855 or MetaCyc_GH9C_334_MONOMER

43. ADP:D-fructose-6-phosphate 1-phosphotransferase, EC 2.7.1.146
   H(+) + AMP + D-fructofuranose 1,6-bisphosphate(4-) ⇌ ADP + beta-D-fructofuranose 6-phosphate(2-)  (intracellular)
   Genes: SmuNN2025_0855

44. 3-phospho-D-glycerate 1,2-phosphomutase, EC 5.4.2.1, 5.4.2.4
   H(+) + 2,3-bisphosphonato-D-glycerate(5-) ⇌ 3-phosphonato-D-glyceroyl phosphate(4-)  (intracellular)
   Genes: MetaCyc_GH9C_1439_MONOMER

Genes: SmuNN2025_0092, SmuNN2025_1458, MetaCyc_GH9C_114_MONOMER, SmuNN2025_0109, SmuNN2025_0126, SmuNN2025_0275, MetaCyc_GH9C_303_MONOMER, SmuNN2025_0115, SmuNN2025_0116, SmuNN2025_0678, SmuNN2025_0679, SmuNN2025_0653, SmuNN2025_1724, SmuNN2025_1725, SmuNN2025_0117, SmuNN2025_0118, SmuNN2025_0677, SmuNN2025_0680, MetaCyc_GH9C_731_MONOMER, MetaCyc_GH9C_732_MONOMER, SmuNN2025_0926, MetaCyc_GH9C_983_MONOMER, SmuNN2025_0856, MetaCyc_GH9C_913_MONOMER, SmuNN2025_0809, MetaCyc_GH9C_863_MONOMER, SmuNN2025_0061, SmuNN2025_0934, SmuNN2025_0935, SmuNN2025_0936, SmuNN2025_1299, SmuNN2025_1382, MetaCyc_GH9C_1439_MONOMER, SmuNN2025_1590, MetaCyc_GH9C_1648_MONOMER, SmuNN2025_1282, MetaCyc_GH9C_1339_MONOMER, SmuNN2025_0855, MetaCyc_GH9C_912_MONOMER, SmuNN2025_1792, SmuNN2025_1644, MetaCyc_GH9C_1704_MONOMER, SmuNN2025_0959, MetaCyc_GH9C_1016_MONOMER, SmuNN2025_1429, MetaCyc_GH9C_1486_MONOMER, SmuNN2025_1589, MetaCyc_GH9C_1647_MONOMER, SmuNN2025_0512, SmuNN2025_0937, SmuNN2025_1038, MetaCyc_GH9C_565_MONOMER, MetaCyc_GH9C_994_MONOMER, SmuNN2025_0721, SmuNN2025_1290, MetaCyc_GH9C_1347_MONOMER, SmuNN2025_1315, MetaCyc_GH9C_1372_MONOMER, SmuNN2025_1479, SmuNN2025_1558, MetaCyc_GH9C_334_MONOMER